Glycerophospholipid metabolism in Alistipes obesi (metagenomic species pangenome msp_0225)
Subsystem of Gut microbiome atlas model msp_0225, a genome-scale metabolic model of Alistipes obesi (metagenomic species pangenome msp_0225). It holds 13 reactions.
The model file names no subsystems; reactions are grouped by the subsystem or pathway that their identifiers have in BiGG, VMH, KEGG or MetaCyc, so a group may be only a fragment of its pathway.

- H2O + Glycerophosphocholine → Glycerol-3-phosphate + Choline in the cytosol. sn-Glycero-3-phosphocholine glycerophosphohydrolase (EC 3.1.4.2, 3.1.4.46), no gene assigned.
- FAD + Glycerol-3-phosphate ⇌ Glycerone-phosphate + FADH2 in the cytosol. sn-Glycerol-3-phosphate:(acceptor) 2-oxidoreductase (EC 1.1.99.5), no gene assigned.
- NADH + H+ + Glycerone-phosphate → NAD + Glycerol-3-phosphate in the cytosol. sn-Glycerol-3-phosphate:NAD+ 2-oxidoreductase (EC 1.1.1.8, 1.1.1.94, 1.1.1.261), no gene assigned.
- CTP + Glycerol-3-phosphate ⇌ PPi + CDPglycerol in the cytosol. CTP:sn-glycerol-3-phosphate cytidylyltransferase (EC 2.7.7.39), no gene assigned.
- NADPH + H+ + Glycerone-phosphate → NADP + Glycerol-3-phosphate in the cytosol. sn-Glycerol-3-phosphate:NADP+ 2-oxidoreductase (EC 1.1.1.261, 1.1.1.94), no gene assigned.
- H2O + Glycerophosphoethanolamine → Glycerol-3-phosphate + Aminoethanol in the cytosol. sn-Glycero-3-phosphoethanolamine glycerophosphohydrolase (EC 3.1.4.2, 3.1.4.46), no gene assigned.
- H2O + Lecithin → Phosphocholine + 1,2-Diacyl-sn-glycerol in the cytosol. Phosphatidylcholine cholinephosphohydrolase (EC 3.1.4.3), no gene assigned.
- CTP + Phosphocholine ⇌ PPi + CDPcholine in the cytosol. CTP:choline-phosphate cytidylyltransferase (EC 2.7.7.15), no gene assigned.
- CTP + 1,2-diacyl-sn-glycerol 3-phosphate ⇌ PPi + CDP-diacylglycerol in the cytosol. CTP:phosphatidate cytidyltransferase (EC 2.7.7.41), no gene assigned.
- H2O + Phosphatidylglycerol → Glycerol-3-phosphate + 1,2-Diacyl-sn-glycerol in the cytosol. Phosphatidylglycerol cholinephosphohydrolase (EC 3.1.4.3), no gene assigned.
- H+ + ps_BS → CO2 + Phosphatidylethanolamine in the cytosol. Phsophatidyl-L-serine carboxy-lyase (EC 4.1.1.65), no gene assigned.
- H2O + H+ + Phosphatidylethanolamine → Phosphoethanolamine + 1,2-Diacyl-sn-glycerol in the cytosol. Phosphatidylethanolamine cholinephosphohydrolase (EC 3.1.4.3), no gene assigned.
- 2 Phosphatidylglycerol ⇌ Glycerol + Cardiolipin in the cytosol. cardiolipin synthase (EC 2.7.8.-), no gene assigned.